One subsystem of 857099.9 (emmamglass/PATHGENN), a genome-scale metabolic model of Streptococcus mutans OMZ175: 5 reactions and 2 genes.
The model file names no subsystems; reactions are grouped by the subsystem or pathway that their identifiers have in BiGG, VMH, KEGG or MetaCyc, so a group may be only a fragment of its pathway.
Gene identifiers with a prefix, such as acit:HPK19_15385, appear to be sequence matches in KEGG and can belong to other species.

- scyllo-Inositol + NADP <=> 2-Inosose + NADPH + H+ in the cytosol. scyllo-inositol:NADP+ oxidoreductase (EC 1.1.1.-, 1.1.1.371), encoded by acit:HPK19_15385.
- Inositol 4-phosphate + H2O => Phosphate + L-Inositol in the cytosol. 1D-myo-Inositol 4-phosphate phosphohydrolase (EC 3.1.3.25), encoded by smj:SMULJ23_0900.
- L-Inositol + CDP-diacylglycerol <=> 1-Phosphatidyl-myo-inositol + CMP + H+ in the cytosol. CDPdiacylglycerol:myo-inositol 3-phosphatidyltransferase (EC 2.7.8.11), no gene assigned.
- H2O + 1-Phosphatidyl-myo-inositol <=> H+ + Inositol 1-phosphate + 1,2-Diacyl-sn-glycerol in the cytosol. 1-Phosphatidyl-D-myo-inositol inositolphosphohydrolase (EC 3.1.4.3, 4.6.1.13), no gene assigned.
- Inositol 1-phosphate + H2O => L-Inositol + Phosphate in the cytosol. 1D-myo-Inositol 1-phosphate phosphohydrolase (EC 3.1.3.25), encoded by smj:SMULJ23_0900.

Genes: acit:HPK19_15385, smj:SMULJ23_0900

Subsystem: Inositol phosphate metabolism